One subsystem of output_orthofinder_from_ec042 (PaulineGHG/aucomana), a genome-scale metabolic model of an organism or community that the file does not name: 5 reactions and 4 genes.

1. bifunctional adenosylcobalamin biosynthesis protein [includes adenosylcobinamide kinase; adenosylcobinamide-phosphate guanylyltransferase]
   adenosylcobinamide + ATP -> H+ + adenosyl-cobinamide phosphate + ADP  (cytosol)
   Genes: c2479

2. bifunctional adenosylcobalamin biosynthesis protein [includes adenosylcobinamide kinase; adenosylcobinamide-phosphate guanylyltransferase]
   H+ + adenosyl-cobinamide phosphate + GTP -> adenosylcobinamide-GDP + diphosphate  (cytosol)
   Genes: c2479

3. cobalamin synthase
   adenosylcobinamide-GDP + α-ribazole 5'-phosphate -> adenosylcobalamin 5'-phosphate + GMP + H+  (cytosol)
   Genes: c2478

4. alpha-ribazole phosphatase
   adenosylcobalamin 5'-phosphate + H2O -> adenosylcobalamin + phosphate  (cytosol)
   Genes: c0729

5. Nicotinate-nucleotide--dimethylbenzimidazole phosphoribosyltransferase
   β-nicotinate D-ribonucleotide + 5,6-dimethylbenzimidazole -> α-ribazole 5'-phosphate + nicotinate + H+  (cytosol)
   Genes: c2477

Genes: c2478, c2479, c2477, c0729

Subsystem: superpathway of adenosylcobalamin salvage from cobinamide I